AGORA2 Stenotrophomonas maltophilia EPM1: Propanoate metabolism
Organism: Stenotrophomonas maltophilia EPM1
12 reactions and 20 genes.

1. 2-Hydroxybutyrate:NAD+ Oxidoreductase (2HBO), EC 1.1.1.27
   2-Hydroxybutyrate + NAD+ <=> 2-Oxobutanoate + H+ + NADH  (cytosol)
   Genes: EPM1_RS08080
   Rhea 36374; KEGG R01000; MetaNetX MNXR94796

2. Acetoacetyl Coenzyme A:Acetate Coa-Transferase (AACOAT), EC 6.2.1.16
   Acetoacetate + ATP + CoA => Acetoacetyl-CoA + AMP + Diphosphate  (cytosol)
   Genes: (EPM1_RS10975 or WP_005413228.1) and unknown gene
   Rhea 16120; KEGG R01357; MetaNetX MNXR95136

3. Acetate Coenzyme A Ligase (ADP-Forming) (ACCOAL), EC 6.2.1.13
   ATP + CoA + Propionate => ADP + phosphate + Propanoyl-CoA  (cytosol)
   Genes: (WP_005411661.1 or EPM1_RS00470) and (WP_005412349.1 or EPM1_RS16655)
   MetaNetX MNXR95221

4. 2-Methylcitrate Synthase (MCITS), EC 2.3.3.5
   H2O + Oxaloacetate + Propanoyl-CoA => 2-methylcitrate(3-) + CoA + H+  (cytosol)
   Genes: (prpC [WP_005410655.1] or EPM1_RS05450) or EPM1_RS19495
   Rhea 23783; KEGG R00931; MetaNetX MNXR101417

5. 2-methylcitrate dehydratase (MCITD), EC 4.2.1.79
   2-methylcitrate(3-) => (Z)-but-2-ene-1,2,3-tricarboxylate + H2O  (cytosol)
   Genes: (WP_005414163.1 or EPM1_RS05425) or EPM1_RS05445
   MetaNetX MNXR33677

6. 2-methylisocitrate dehydratase (MICITD), EC 4.2.1.99
   (Z)-but-2-ene-1,2,3-tricarboxylate + H2O => (2S,3R)-3-hydroxybutane-1,2,3-tricarboxylate  (cytosol)

7. methylisocitrate lyase (MCITL2), EC 4.1.3.30
   (2S,3R)-3-hydroxybutane-1,2,3-tricarboxylate <=> Pyruvate + Succinate  (cytosol)
   Genes: WP_032963526.1 or EPM1_RS05455
   MetaNetX MNXR3442

8. Malonyl CoA pyruvate carboxytransferase (MALCOAPYRCT)
   Malonyl-CoA + Pyruvate <=> Acetyl-CoA + Oxaloacetate  (cytosol)
   Genes: EPM1_RS15655 or WP_005412492.1
   MetaNetX MNXR14578

9. S 2 Methyl 3 oxopropanoyl CoA pyruvate carboxyltransferase (PYRCT)
   (S)-methylmalonyl-CoA(5-) + Pyruvate <=> Oxaloacetate + Propanoyl-CoA  (cytosol)
   Genes: WP_005412492.1 or EPM1_RS15655
   MetaNetX MNXR84576

10. Acetyl Coenzyme A Synthase (Propionate) (ACS2), EC 6.2.1.17
   ATP + CoA + Propionate => AMP + Propanoyl-CoA + Diphosphate  (cytosol)
   Genes: EPM1_RS16655 or WP_005412349.1
   MetaNetX MNXR95222

11. (S)-Methylmalonyl-CoA hydrolase (MMCOAH)
   H2O + (S)-methylmalonyl-CoA(5-) <=> Methylmalonate + CoA + H+  (cytosol)
   Genes: EPM1_RS19405
   MetaNetX MNXR84987

12. 3-Oxopropanoate:NADP+ oxidoreductase (decarboxylating, CoA-acetylating) (MMSAD5)
   CoA + 3-oxopropanoate + NADP+ <=> H+ + Malonyl-CoA + NADPH  (cytosol)
   Genes: K7574_RS14520 [WP_005410484.1] or EPM1_RS05915
   MetaNetX MNXR8994

Genes: EPM1_RS08080, EPM1_RS10975, WP_005413228.1, WP_005411661.1, EPM1_RS00470, WP_005412349.1, EPM1_RS16655, EPM1_RS15655, WP_005412492.1, WP_005414163.1, EPM1_RS05425, EPM1_RS05445, WP_032963526.1, EPM1_RS05455, prpC, EPM1_RS05450, EPM1_RS19495, EPM1_RS19405, K7574_RS14520, EPM1_RS05915